AGORA2 Salmonella enterica subsp enterica serovar Typhimurium str ST1660 06: Plant polysaccharide degradation
Organism: Salmonella enterica subsp enterica serovar Typhimurium str ST1660 06
6 reactions and 4 genes.

- Apigenin 7-O-beta-D-glucoside + UDP-apiose <=> Apigenin 7-O-[beta-D-apiosyl-(1->2)-beta-D-glucoside] + H+ + UDP in the cytosol. UDP-apiose:apigenin 7-O-beta-D-glucoside 2-O-beta-D-apiofuranosyltransferase, encoded by AX02_RS05930.
- Arabinotriose + 2 H2O => 3 L-arabinose in the periplasm. arabinotriose arabinosidase, periplasmatic, no gene assigned.
- L-arabinose + ATP <=> ADP + beta-L-Arabinose 1-phosphate in the cytosol. ATP:L-arabinose 1-phosphotransferase, encoded by AX02_RS00885 or WP_044815441.1.
- H2O + Melibiose => D-Galactose + D-glucose in the cytosol. a-galactosidase (melibiose) (EC 3.2.1.22), encoded by AX02_RS02185.
- H2O + Stachyose <=> D-Galactose + Raffinose in the cytosol. a-galactosidase (stachyose) (EC 3.2.1.22), encoded by AX02_RS02185.
- H2O + Raffinose => D-Galactose + Sucrose in the cytosol. Raffinose galactohydrolase (EC 3.2.1.22), encoded by AX02_RS02185.